Valine, leucine, and isoleucine metabolism in Helicobacter pylori GAM264Ai
Subsystem of AGORA2 Helicobacter pylori GAM264Ai, a genome-scale metabolic model of Helicobacter pylori GAM264Ai, version 2.01. It holds 13 reactions and 7 genes.
Reactions are grouped by the subsystem they have in other AGORA2 strains.

1. (S)-2-Aceto-2-hydroxybutanoate isomerase, EC 1.1.1.86, 5.4.99.3
   (S)-2-Aceto-2-hydroxybutanoate ⇌ (R)-3-Hydroxy-3-methyl-2-oxopentanoate  (cytoplasm)
   Genes: HMPREF1420_RS07790 or WP_025451923.1 or HMPREF1420_RS07790 or WP_025451923.1

2. (R)-2,3-Dihydroxy-3-methylpentanoate:NADP+ oxidoreductase, EC 1.1.1.86
   (R)-2,3-Dihydroxy-3-methylpentanoate + Nicotinamide adenine dinucleotide phosphate ⇌ (R)-3-Hydroxy-3-methyl-2-oxopentanoate + proton + Nicotinamide adenine dinucleotide phosphate - reduced  (cytoplasm)
   Genes: HMPREF1420_RS07790 or WP_025451923.1 or WP_025451923.1 or HMPREF1420_RS07790

3. Isoleucine Transaminase, EC 2.6.1.42
   2-Oxoglutarate + L-isoleucine ⇌ 3-methyl-2-oxopentanoate + L-glutamate  (cytoplasm)
   Genes: 1159048.3.749_18.peg

4. 2-oxoisovalerate dehydrogenase (acylating; 3-methyl-2-oxopentanoate), EC 1.2.1.25
   3-methyl-2-oxopentanoate + Coenzyme A + Nicotinamide adenine dinucleotide → 2-methylbutanoyl-CoA(4-) + Carbon dioxide + Nicotinamide adenine dinucleotide - reduced  (cytoplasm)

5. Leucine Transaminase, EC 2.6.1.42, 2.6.1.6, 2.6.1.67
   2-Oxoglutarate + L-leucine ⇌ 4-methyl-2-oxopentanoate + L-glutamate  (cytoplasm)
   Genes: 1159048.3.749_18.peg

6. 2-oxoisovalerate dehydrogenase (acylating; 4-methyl-2-oxopentaoate), EC 1.2.1.25
   4-methyl-2-oxopentanoate + Coenzyme A + Nicotinamide adenine dinucleotide ⇌ Carbon dioxide + Isovaleryl-CoA + Nicotinamide adenine dinucleotide - reduced  (cytoplasm)

7. Valine Transaminase, EC 2.6.1.42, 2.6.1.6
   2-Oxoglutarate + L-valine ⇌ 3-methyl-2-oxobutanoate + L-glutamate  (cytoplasm)
   Genes: 1159048.3.749_18.peg

8. ketol-acid reductoisomerase (2,3-dihydroxy-3-methylbutanoate), EC 1.1.1.86
   (R)-2,3-Dihydroxy-3-methylbutanoate + Nicotinamide adenine dinucleotide phosphate ⇌ (S)-2-Acetolactate + proton + Nicotinamide adenine dinucleotide phosphate - reduced  (cytoplasm)
   Genes: 1159048.3.1112.peg

9. (S)-2-Acetolactate isomerase, EC 5.4.99.3, 1.1.1.86
   (S)-2-Acetolactate ⇌ 2-Oxo-3-hydroxyisovalerate  (cytoplasm)
   Genes: 1159048.3.1112.peg

10. ketol-acid reductoisomerase (2,3-dihydroxy-3-methylbutanoate), EC 1.1.1.86
   (R)-2,3-Dihydroxy-3-methylbutanoate + Nicotinamide adenine dinucleotide phosphate ⇌ 2-Oxo-3-hydroxyisovalerate + proton + Nicotinamide adenine dinucleotide phosphate - reduced  (cytoplasm)
   Genes: 1159048.3.1112.peg

11. ketol-acid reductoisomerase (2-Acetolactate), EC 1.1.1.86
   (S)-2-Aceto-2-hydroxybutanoate + proton + Nicotinamide adenine dinucleotide phosphate - reduced ⇌ (R)-2,3-Dihydroxy-3-methylpentanoate + Nicotinamide adenine dinucleotide phosphate  (cytoplasm)
   Genes: 1159048.3.1112.peg

12. 2-Methylacetyl-CoA thiolase, EC 2.3.1.16
   2-methylacetoacetyl-CoA(4-) + Coenzyme A → Acetyl-CoA + Propanoyl-CoA  (cytoplasm)
   Genes: HMPREF1420_RS04050

13. 3-oxoacid CoA-transferase (Succinyl-CoA: acetoacetate), EC 2.8.3.5
   Acetoacetate + Succinyl-CoA ⇌ Acetoacetyl-CoA + Succinate  (cytoplasm)
   Genes: HMPREF1420_RS04040 or HMPREF1420_RS04045